SRR9206046.asm1 (Gibbons-Lab/2021_microbiome_course_data): Histidine metabolism
Organism: an organism or community that the file does not name
21 reactions and 15 genes.
The model file names no subsystems; reactions are grouped by the subsystem or pathway that their identifiers have in BiGG, VMH, KEGG or MetaCyc, so a group may be only a fragment of its pathway.

1. Allantoate amidinohydrolase  reversible (ALLTAHr), EC 3.5.3.4
   Allantoate + H2O ⇌ (-)-Ureidoglycolate + Urea  (cytosol)

2. N-Formyl-L-glutamate amidohydrolase (NFORGLUAH), EC 3.5.1.68
   N-Formyl-L-glutamate + H2O → Formate + L-Glutamate + H+  (cytosol)

3. Histidinol-phosphate transaminase (HSTPT), EC 2.6.1.9
   L-Glutamate + 3-(Imidazol-4-yl)-2-oxopropyl phosphate → 2-Oxoglutarate + L-Histidinol phosphate  (cytosol)
   Genes: k141_35_30

4. Histidinol-phosphatase (HISTP), EC 3.1.3.15
   H2O + L-Histidinol phosphate → L-Histidinol + Phosphate  (cytosol)
   Genes: k141_35_31 or k141_48_19

5. Histidinol dehydrogenase, cytosol (HDH), EC 1.1.1.23
   H2O + L-Histidinol + 2 NAD+ → 3 H+ + L-Histidine + 2 NADH  (cytosol)
   Genes: k141_35_29

6. Histidase r (HISDr), EC 4.3.1.3
   L-Histidine → Ammonium + Urocanate  (cytosol)
   Genes: k141_37_15

7. Urocanase (URCN), EC 4.2.1.49
   H2O + Urocanate → 4-Imidazolone-5-propanoate  (cytosol)
   Genes: k141_37_14

8. 4 Imidazolone 5 propanoate propionase (4IZ5PPH)
   4-Imidazolone-5-propanoate + H2O → N-Formimino-L-glutamate  (cytosol)
   Genes: k141_37_16

9. N Formimino L glutamate formiminohydrolase (NFLGLNH)
   H2O + N-Formimino-L-glutamate → Formamide + L-Glutamate  (cytosol)

10. Imidazolonepropionase (IZPN), EC 3.5.2.7
   4-Imidazolone-5-propanoate + H2O → N-Formimidoyl-L-glutamate  (cytosol)
   Genes: k141_37_16

11. Formimidoyltransferase cyclodeaminase (GluForTx), EC 2.1.2.5, 4.3.1.4
   N-Formimidoyl-L-glutamate + 5,6,7,8-Tetrahydrofolate → 5-Formiminotetrahydrofolate + L-Glutamate  (cytosol)
   Genes: k141_37_13

12. Histidinol dehydrogenase (HISTD), EC 1.1.1.23
   H2O + L-Histidinol + 2 NAD+ → 3 H+ + L-Histidine + 2 NADH  (cytosol)
   Genes: k141_35_29

13. Histidinol dehydrogenase step (Histidinal forming) (HISTDa)
   L-Histidinol + NAD+ ⇌ H+ + L-histidinal + NADH  (cytosol)
   Genes: k141_35_29

14. Histidinol dehydrogenase (histidine forming) (HISTDb)
   H2O + L-histidinal + NAD+ → 2 H+ + L-Histidine + NADH  (cytosol)
   Genes: k141_35_29

15. Phosphoribosylpyrophosphate synthetase (PRPPS), EC 2.7.6.1
   ATP + Alpha-D-Ribose 5-phosphate ⇌ AMP + H+ + 5-Phospho-alpha-D-ribose 1-diphosphate  (cytosol)
   Genes: k141_35_235

16. ATP phosphoribosyltransferase (ATPPRT), EC 2.4.2.17
   ATP + 5-Phospho-alpha-D-ribose 1-diphosphate → Diphosphate + 1-(5-Phosphoribosyl)-ATP  (cytosol)
   Genes: k141_35_28

17. Phosphoribosyl-ATP pyrophosphatase (PRATPP), EC 3.6.1.31
   H2O + 1-(5-Phosphoribosyl)-ATP → H+ + Diphosphate + 1-(5-Phosphoribosyl)-AMP  (cytosol)
   Genes: k141_35_29 or k141_35_35 or k141_48_63

18. Phosphoribosyl-AMP cyclohydrolase (PRAMPC), EC 3.5.4.19
   H2O + 1-(5-Phosphoribosyl)-AMP → 1-(5-Phosphoribosyl)-5-[(5-phosphoribosylamino)methylideneamino]imidazole-4-carboxamide  (cytosol)
   Genes: k141_35_29 or k141_35_35

19. 1-(5-phosphoribosyl)-5-[(5-phosphoribosylamino)methylideneamino)imidazole-4-carboxamide isomerase (PRMICI), EC 5.3.1.16
   1-(5-Phosphoribosyl)-5-[(5-phosphoribosylamino)methylideneamino]imidazole-4-carboxamide ⇌ 5-[(5-phospho-1-deoxyribulos-1-ylamino)methylideneamino]-1-(5-phosphoribosyl)imidazole-4-carboxamide  (cytosol)
   Genes: k141_35_33 or k141_35_34

20. Imidazole-glycerol-3-phosphate synthase (IG3PS), EC 2.4.2.-, 4.1.3.-
   L-Glutamine + 5-[(5-phospho-1-deoxyribulos-1-ylamino)methylideneamino]-1-(5-phosphoribosyl)imidazole-4-carboxamide → 5-Amino-1-(5-Phospho-D-ribosyl)imidazole-4-carboxamide + D-erythro-1-(Imidazol-4-yl)glycerol 3-phosphate + L-Glutamate + H+  (cytosol)
   Genes: k141_35_32 or k141_35_34 or (k141_35_32 and k141_35_34)

21. Imidazoleglycerol-phosphate dehydratase (IGPDH), EC 4.2.1.19
   D-erythro-1-(Imidazol-4-yl)glycerol 3-phosphate → H2O + 3-(Imidazol-4-yl)-2-oxopropyl phosphate  (cytosol)
   Genes: k141_35_31

Genes: k141_37_16, k141_35_28, k141_37_13, k141_35_29, k141_37_15, k141_35_31, k141_48_19, k141_35_30, k141_35_32, k141_35_34, k141_35_35, k141_48_63, k141_35_33, k141_35_235, k141_37_14